One subsystem of Model Exported from COBRA Toolbox (hongzhonglu/yeast_GEM_multi_omics_analysis), a genome-scale metabolic model of Saccharomyces cerevisiae S288C: 5 reactions and 5 genes.

1. fructose-2,6-bisphosphate 2-phosphatase
   beta-D-fructose 2,6-bisphosphate + H2O => D-fructose 6-phosphate + phosphate  (cytoplasm)
   Genes: YLR345W or FBP26 [YJL155C]

2. mannose-6-phosphate isomerase
   D-mannose 6-phosphate <=> D-fructose 6-phosphate  (cytoplasm)
   Genes: PMI40 [YER003C]
   Note: alternative MetaNetX ID MNXR124423 (PR #220)

3. mannose-1-phosphate guanylyltransferase
   D-mannose 1-phosphate + GTP + H+ => diphosphate + GDP-alpha-D-mannose  (cytoplasm)
   Genes: PSA1 [YDL055C]

4. phosphomannomutase
   D-mannose 1-phosphate <=> D-mannose 6-phosphate  (cytoplasm)
   Genes: SEC53 [YFL045C]

5. fructose-1-phosphate kinase
   ATP + D-fructose 1-phosphate => ADP + D-fructose 1,6-bisphosphate + H+  (cytoplasm)

Genes: YLR345W, FBP26, PSA1, PMI40, SEC53

Subsystem: Fructose and mannose metabolism